Oxidative Phosphorylation (SMP0435905)

Organism: Escherichia coli (strain SMS-3-5 / SECEC)
Category: Metabolite Pathway / Metabolic
Propagated by homology from SMP0000936

Summary
The process of oxidative phosphorylation involves multiple interactions of ubiquinone with succinic acid, resulting in a fumaric acid and ubiquinol. Ubiquinone interacts with succinic acid through a succinate:quinone oxidoreductase resulting in a fumaric acid an ubiquinol. This enzyme has various cofactors, ferroheme b, 2FE-2S, FAD, and 3Fe-4S iron-sulfur cluster. Then 2 ubiquinol interact with oxygen and 4 hydrogen ion through a cytochrome bd-I terminal oxidase resulting in a 4 hydrogen ion transferred into the periplasmic space, 2 water returned into the cytoplasm and 2 ubiquinone, which stay in the inner membrane. The ubiquinone interacts with succinic acid through a succinate:quinone oxidoreductase resulting in a fumaric acid an ubiquinol. Then 2 ubiquinol interacts with oxygen and 4 hydrogen ion through a cytochrome bd-II terminal oxidase resulting in a 4 hydrogen ion transferred into the periplasmic space, 2 water returned into the cytoplasm and 2 ubiquinone, which stay in the inner membrane. The ubiquinone interacts with succinic acid through a succinate:quinone oxidoreductase resulting in a fumaric acid an ubiquinol. The 2 ubiquinol interact with oxygen and 8 hydrogen ion through a cytochrome bo terminal oxidase resulting in a 8 hydrogen ion transferred into the periplasmic space, 2 water returned into the cytoplasm and 2 ubiquinone, which stays in the inner membrane. The ubiquinone then interacts with 5 hydrogen ion through a NADH dependent ubiquinone oxidoreductase I resulting in NAD, hydrogen ion released into the periplasmic space and an ubiquinol. The ubiquinol is then processed reacting with oxygen, and 4 hydrogen through a ion cytochrome bd-I terminal oxidase resulting in 4 hydrogen ions released into the periplasmic space, 2 water molecules into the cytoplasm and 2 ubiquinones. The ubiquinone then interacts with 5 hydrogen ion through a NADH dependent ubiquinone oxidoreductase I resulting in NAD, hydrogen ion released into the periplasmic space and an ubiquinol. The 2 ubiquinol interact with oxygen and 8 hydrogen ion through a cytochrome bo terminal oxidase resulting in a 8 hydrogen ion transferred into the periplasmic space, 2 water returned into the cytoplasm and 2 ubiquinone, which stays in the inner membrane.

References
PMID 6383359, PMID 8905232, PMID 9278503, PMID 2843510, PMID 16738553